Oxidative Phosphorylation in an organism or community that the file does not name
Subsystem of SRR9275409.asm1 (Gibbons-Lab/2021_microbiome_course_data), a genome-scale metabolic model of an organism or community that the file does not name. It holds 25 reactions and 32 genes.
The model file names no subsystems; reactions are grouped by the subsystem or pathway that their identifiers have in BiGG, VMH, KEGG or MetaCyc, so a group may be only a fragment of its pathway.

1. ATP synthase (four protons for one ATP) (periplasm), EC 3.6.3.14
   ADP [cytosol] + 4 H+ [periplasm] + Phosphate [cytosol] <=> ATP [cytosol] + H2O [cytosol] + 3 H+ [cytosol]
   Genes: k141_43_47 or (k141_43_40 and k141_43_47 and k141_43_48) or (k141_43_40 and k141_43_43 and k141_43_47 and k141_43_48)

2. Calcium transport via ABC system, EC 3.6.3.8
   ATP [cytosol] + Calcium [extracellular space] + H2O [cytosol] => ADP [cytosol] + Calcium [cytosol] + H+ [cytosol] + Phosphate [cytosol]
   Genes: k141_35_1

3. Cytochrome oxidase bd (ubiquinol-8: 2 protons)
   2 H+ [cytosol] + 0.5 O2 [cytosol] + Ubiquinol-8 [cytosol] => H2O [cytosol] + 2 H+ [extracellular space] + Ubiquinone-8 [cytosol]
   Genes: k141_127_36 or k141_151_179

4. Cytochrome oxidase bd (ubiquinol-8: 2 protons) (periplasm)
   2 H+ [cytosol] + 0.5 O2 [cytosol] + Ubiquinol-8 [cytosol] => H2O [cytosol] + 2 H+ [periplasm] + Ubiquinone-8 [cytosol]
   Genes: k141_151_179

5. Hydrogenase (ubiquinone-8: 2 protons) (periplasm)
   Hydrogen [cytosol] + 2 H+ [cytosol] + Ubiquinone-8 [cytosol] => 2 H+ [periplasm] + Ubiquinol-8 [cytosol]
   Genes: k141_74_85

6. L-Lactate dehydrogenase (ubiquinone), EC 1.1.2.3
   L-Lactate + Ubiquinone-8 => Pyruvate + Ubiquinol-8  (cytosol)
   Genes: k141_151_191

7. NADH dehydrogenase (ubiquinone-8 & 3 protons) (periplasm), EC 1.6.5.3
   4 H+ [cytosol] + Nicotinamide adenine dinucleotide - reduced [cytosol] + Ubiquinone-8 [cytosol] => 3 H+ [periplasm] + Nicotinamide adenine dinucleotide [cytosol] + Ubiquinol-8 [cytosol]
   Genes: (k141_74_77 and k141_74_79 and k141_74_80 and k141_74_81 and k141_74_83 and k141_74_84 and k141_74_85 and k141_74_86) or (k141_74_77 and k141_74_79 and k141_74_80 and k141_74_82 and k141_74_83 and k141_74_84 and k141_74_85 and k141_74_86) or (k141_74_77 and k141_74_79 and k141_74_80 and k141_74_81 and k141_74_82 and k141_74_83 and k141_74_84 and k141_74_85 and k141_74_86)

8. NADH dehydrogenase (demethylmenaquinone-8 & 3 protons) (periplasm), EC 1.6.5.3
   2-Demethylmenaquinone 8 [cytosol] + 4 H+ [cytosol] + Nicotinamide adenine dinucleotide - reduced [cytosol] => 2-Demethylmenaquinol 8 [cytosol] + 3 H+ [periplasm] + Nicotinamide adenine dinucleotide [cytosol]
   Genes: (k141_74_77 and k141_74_79 and k141_74_80 and k141_74_81 and k141_74_83 and k141_74_84 and k141_74_85 and k141_74_86) or (k141_74_77 and k141_74_79 and k141_74_80 and k141_74_81 and k141_74_82 and k141_74_83 and k141_74_84 and k141_74_85 and k141_74_86)

9. NADH dehydrogenase (ubiquinone-8 )
   H+ + Nicotinamide adenine dinucleotide - reduced + Ubiquinone-8 => Nicotinamide adenine dinucleotide + Ubiquinol-8  (cytosol)
   Genes: k141_105_23 or k141_74_77 or (k141_74_77 and k141_74_79 and k141_74_80 and k141_74_81 and k141_74_82 and k141_74_83 and k141_74_84 and k141_74_85)

10. NADH dehydrogenase (demethylmenaquinone-8 & 0 protons)
   2-Demethylmenaquinone 8 + H+ + Nicotinamide adenine dinucleotide - reduced => 2-Demethylmenaquinol 8 + Nicotinamide adenine dinucleotide  (cytosol)
   Genes: (k141_74_78 and k141_74_79 and k141_74_83 and k141_74_84 and k141_74_85 and k141_74_86) or (k141_74_77 and k141_74_79 and k141_74_80 and k141_74_81 and k141_74_82 and k141_74_83 and k141_74_84 and k141_74_85)

11. NADPH Quinone Reductase (Ubiquinone-8)
   H+ + Nicotinamide adenine dinucleotide phosphate - reduced + Ubiquinone-8 => Nicotinamide adenine dinucleotide phosphate + Ubiquinol-8  (cytosol)
   Genes: k141_105_23

12. NAD transhydrogenase, EC 1.6.1.1, 1.6.1.2, 1.6.1.3
   Nicotinamide adenine dinucleotide + Nicotinamide adenine dinucleotide phosphate - reduced => Nicotinamide adenine dinucleotide - reduced + Nicotinamide adenine dinucleotide phosphate  (cytosol)
   Genes: k141_46_34

13. Nitrite Reductase (NADH), EC 1.7.1.15, 1.7.1.4
   5 H+ + 3 Nicotinamide adenine dinucleotide - reduced + Nitrite => 2 H2O + 3 Nicotinamide adenine dinucleotide + Ammonium  (cytosol)
   Genes: k141_79_132

14. Polyphosphate kinase
   ATP + Phosphate => ADP + Diphosphate  (cytosol)
   Genes: k141_133_134 or k141_43_37

15. Polyphosphate kinase
   ATP + Diphosphate => ADP + Inorganic triphosphate  (cytosol)
   Genes: k141_133_134 or k141_43_37

16. Quinol monooxygenase (Ubiquinol-8)
   2 O2 + Ubiquinol-8 => 2 H+ + 2 Superoxide anion + Ubiquinone-8  (cytosol)

17. Succinate dehyrdogenase
   Flavin adenine dinucleotide reduced + Ubiquinone-8 => Flavin adenine dinucleotide oxidized + Ubiquinol-8  (cytosol)
   Genes: k141_133_104

18. Succinate dehydrogenase (irreversible)
   Ubiquinone-8 + Succinate => Fumarate + Ubiquinol-8  (cytosol)
   Genes: k141_39_58

19. NAD(P) transhydrogenase (periplasm), EC 1.6.1.1
   2 H+ [periplasm] + Nicotinamide adenine dinucleotide - reduced [cytosol] + Nicotinamide adenine dinucleotide phosphate [cytosol] => 2 H+ [cytosol] + Nicotinamide adenine dinucleotide [cytosol] + Nicotinamide adenine dinucleotide phosphate - reduced [cytosol]
   Genes: k141_46_34

20. Thioredoxin reductase (NADPH), EC 1.6.4.5, 1.8.1.9
   H+ + Nicotinamide adenine dinucleotide phosphate - reduced + Oxidized thioredoxin => Nicotinamide adenine dinucleotide phosphate + Reduced thioredoxin  (cytosol)
   Genes: k141_142_8 or k141_147_63 or k141_68_118 or k141_79_29 or (k141_142_8 and k141_26_88) or (k141_142_8 and k141_68_118) or (k141_142_8 and k141_79_29)

21. Cytochrome oxidase bd (menaquinol-8: 2 protons) (periplasm)
   2 H+ [cytosol] + Menaquinol 8 [cytosol] + 0.5 O2 [cytosol] => H2O [cytosol] + 2 H+ [periplasm] + Menaquinone 8 [cytosol]
   Genes: k141_151_179 or (k141_127_36 and k141_151_179 and k141_17_61)

22. L-Lactate dehydrogenase (menaquinone), EC 1.1.2.3
   L-Lactate + Menaquinone 8 => Menaquinol 8 + Pyruvate  (cytosol)
   Genes: k141_151_191

23. NADH dehydrogenase (menaquinone-8 & 0 protons)
   H+ + Menaquinone 8 + Nicotinamide adenine dinucleotide - reduced => Menaquinol 8 + Nicotinamide adenine dinucleotide  (cytosol)
   Genes: (k141_74_78 and k141_74_79 and k141_74_83 and k141_74_84 and k141_74_85 and k141_74_86) or (k141_74_77 and k141_74_79 and k141_74_80 and k141_74_81 and k141_74_82 and k141_74_83 and k141_74_84 and k141_74_85)

24. NADH dehydrogenase (menaquinone-8 & 3 protons) (periplasm), EC 1.6.5.3
   4 H+ [cytosol] + Menaquinone 8 [cytosol] + Nicotinamide adenine dinucleotide - reduced [cytosol] => 3 H+ [periplasm] + Menaquinol 8 [cytosol] + Nicotinamide adenine dinucleotide [cytosol]
   Genes: (k141_74_77 and k141_74_79 and k141_74_80 and k141_74_81 and k141_74_83 and k141_74_84 and k141_74_85 and k141_74_86) or (k141_74_77 and k141_74_79 and k141_74_80 and k141_74_81 and k141_74_82 and k141_74_83 and k141_74_84 and k141_74_85 and k141_74_86)

25. NADPH Quinone Reductase (Menaquinone-8)
   H+ + Menaquinone 8 + Nicotinamide adenine dinucleotide phosphate - reduced => Menaquinol 8 + Nicotinamide adenine dinucleotide phosphate  (cytosol)
   Genes: k141_159_5